KBase model GCF_000215975.1: Lipopolysaccharide Biosynthesis / Recycling
Organism: Thermodesulfobacterium geofontis OPF15
10 reactions.
The model file names no subsystems; reactions are grouped by the subsystem or pathway that their identifiers have in BiGG, VMH, KEGG or MetaCyc, so a group may be only a fragment of its pathway.

reaction | equation | compartment | EC | gene rule | PMID
LPS heptose kinase I (LPS core synthesis) | ATP + heptosyl-heptosyl-kdo2-lipidA => ADP + 4 H+ + phospho-heptosyl-heptosyl-kdo2-lipidA | cytosol | - | - | -
heptosyltransferase III (LPS core synthesis) | ADP-L-glycero-D-manno-heptose + phospho-heptosyl-heptosyl-kdo2-lipidA => ADP + heptosyl-phospho-heptosyl-heptosyl-kdo2-lipidA | cytosol | - | - | -
LPS heptose kinase II (LPS core synthesis) | ATP + heptosyl-phospho-heptosyl-heptosyl-kdo2-lipidA => ADP + H+ + phospho-heptosyl-phospho-heptosyl-heptosyl-kdo2-lipidA | cytosol | - | - | -
3-deoxy-D-manno-octulosonic acid transferase III (LPS core biosynthesis) | CMP-KDO + phospho-heptosyl-phospho-heptosyl-heptosyl-kdo2-lipidA => CMP + H+ + kdo-phospho-heptosyl-phospho-heptosyl-heptosyl-kdo2-lipidA | cytosol | - | - | -
rhamnosyltransferase I (LPS core biosynthesis) | 4 H+ + dTDP-rhamnose + kdo-phospho-heptosyl-phospho-heptosyl-heptosyl-kdo2-lipidA => dTDP + inner core oligosaccharide lipid A | cytosol | - | - | -
glucosyltransferase I (LPS core synthesis) | UDP-glucose + inner core oligosaccharide lipid A => UDP + 4 H+ + glucosyl-inner core oligosaccharide lipid A | cytosol | - | - | -
galactosyltransferase I (LPS core synthesis) | UDP-glucose + glucosyl-inner core oligosaccharide lipid A => UDP + galactosyl-glucosyl-inner core oligosaccharide lipid A | cytosol | - | - | -
glucosyltransferase II (LPS core synthesis) | UDP-glucose + galactosyl-glucosyl-inner core oligosaccharide lipid A => UDP + glucosyl-galactosyl-glucosyl-inner core oligosaccharide lipid A | cytosol | - | - | -
glucosyltransferase III (LPS core synthesis) | UDP-glucose + glucosyl-galactosyl-glucosyl-inner core oligosaccharide lipid A => UDP + glucosyl-glucosyl-galactosyl-glucosyl-inner core oligosaccharide lipid A | cytosol | - | - | -
heptosyltransferase IV (LPS core synthesis) | ADP-L-glycero-D-manno-heptose + glucosyl-glucosyl-galactosyl-glucosyl-inner core oligosaccharide lipid A => ADP + core oligosaccharide lipid A | cytosol | - | - | -